One subsystem of Path2Models BMID000000141737, a genome-scale metabolic model of Francisella tularensis subsp. holarctica (strain FTNF002-00 / FTA): 2 reactions and 1 gene.
The model assigns no subsystems; reactions are grouped by the KEGG pathway of their KEGG reaction, so a group may be only a fragment of its pathway. Arrows are two-way because the pipeline did not curate directions.

- H2O + NADP(+) + 2,5-dioxopentanoate ⇌ 2 H(+) + 2-oxoglutarate + NADPH in the intracellular. 2,5-dioxopentanoate:NADP+ 5-oxidoreductase (EC 1.2.1.-, 1.2.1.26, 1.2.1.3), encoded by FTA_1064.
- 3 H(+) + NADH(2-) + D-glucarate ⇌ D-glucurono-6,3-lactone + 2 H2O + NAD(+) in the intracellular. D-Glucuronolactone:NAD+ oxidoreductase (EC 1.2.1.3), encoded by FTA_1064.

Subsystem: Ascorbate and aldarate metabolism